Reactions with no subsystem in Methanosaeta concilii (strain ATCC 5969 / DSM 3671 / JCM 10134 / NBRC 103675 / OCM 69 / GP-6) (part 2 of 3)
Subsystem of Path2Models BMID000000140970, a genome-scale metabolic model of Methanosaeta concilii (strain ATCC 5969 / DSM 3671 / JCM 10134 / NBRC 103675 / OCM 69 / GP-6). It holds 304 reactions and 277 genes.

- a tRNA precursor with a 5' extension and a long 3' trailer ⇌ a tRNA precursor with a 5' extension + a nucleoside monophosphate in the intracellular. MNXR37944_i (EC 3.1.13.1), encoded by MetaCyc_GHHN_956_MONOMER.
- a tRNA precursor with a 5' extension ⇌ a single-stranded RNA + an uncharged tRNA in the intracellular. MNXR24308_i (EC 3.1.26.5), encoded by MetaCyc_GHHN_2643_MONOMER or MetaCyc_GHHN_2237_MONOMER.
- a tRNA precursor with a 5' extension and a short 3' extension ⇌ a single-stranded RNA + a tRNA precursor with a short 3' extension in the intracellular. MNXR19665_i (EC 3.1.26.5), encoded by MetaCyc_GHHN_2584_MONOMER or MetaCyc_GHHN_2585_MONOMER or MetaCyc_GHHN_2643_MONOMER or MetaCyc_GHHN_2237_MONOMER.
- RNase III mRNA processing substrate ⇌ RNase III processing product mRNA + 2 a single-stranded RNA in the intracellular. MNXR19663_i (EC 3.1.26.3), encoded by MetaCyc_GHHN_2643_MONOMER.
- RNase E mRNA processing substrate ⇌ RNase E processing product mRNA + a single-stranded RNA in the intracellular. MNXR24321_i (EC 3.1.26.12), encoded by MetaCyc_GHHN_2643_MONOMER.
- RNase E degradation substrate mRNA ⇌ a single-stranded RNA in the intracellular. MNXR19661_i (EC 3.1.26.12), encoded by MetaCyc_GHHN_2643_MONOMER.
- 5S rRNA + 2 a single-stranded RNA ⇌ 9S rRNA in the intracellular. MNXR24322_i (EC 3.1.26.12), encoded by MetaCyc_GHHN_2643_MONOMER.
- RNase G degradation substrate mRNA ⇌ 2 a single-stranded RNA in the intracellular. MNXR24323_i (EC 3.1.26.12), encoded by MetaCyc_GHHN_2643_MONOMER.
- H2O + nicotinamide + ADP ribose 1'',2''-cyclic phosphate + an uncharged tRNA ⇌ NAD(+) + a 2'-phospho-[ligated tRNA] in the intracellular. MNXR19554_i (EC 2.7.1.160), no gene assigned.
- diphosphate(3-) + AMP + a 2'-phospho-[ligated tRNA] ⇌ a 5' half-tRNA molecule with a 2',3' cyclic phosphate on its 3' end + ATP + a 3' half-tRNA molecule with a hydroxyl on its 5' end in the intracellular. MNXR21892_i (EC 6.5.1.-), no gene assigned.
- a polycistronic tRNA precursor ⇌ a 5' half-tRNA molecule with a 2',3' cyclic phosphate on its 3' end + a tRNA intron + a 3' half-tRNA molecule with a hydroxyl on its 5' end in the intracellular. MNXR19678_i (EC 3.1.27.9), encoded by MetaCyc_GHHN_2404_MONOMER.
- a 3' half-tRNA molecule with a hydroxyl on its 5' end ⇌ a ligated tRNA in the intracellular. MNXR24190_i (EC 6.5.1.-), encoded by MetaCyc_GHHN_980_MONOMER.
- H(+) + NADH(2-) + oxalo-glutarate ⇌ NAD(+) + (1R,2S)-homoisocitrate in the intracellular. (1R,2S)-1-hydroxybutane-1,2,4-tricarboxylate:NAD+ oxidoreductase (decarboxylating) (EC 1.1.1.155, 1.1.1.87), encoded by MCON_RS08250 [MCON_1920]. KEGG R04862.
- (1R,2S)-homoisocitrate ⇌ (2R)-homocitrate in the intracellular. (R)-2-hydroxybutane-1,2,4-tricarboxylate hydro-lyase [(1R,2S)-1-hydroxybutane-1,2,4-tricarboxylate-forming] (EC 4.2.1.114), encoded by MCON_RS01895 [MCON_0444] or MCON_RS05440 [MCON_1271]. KEGG R09720.
- H(+) + NADH(2-) ⇌ NAD(+) + H2 in the intracellular. Hydrogen:NAD+ oxidoreductase (EC 1.12.1.2, 1.8.1.15), encoded by MetaCyc_GHHN_2078_MONOMER. KEGG R00700.
- H2 + a menaquinone ⇌ a menaquinol in the intracellular. MNXR61451_i (EC 1.12.5.1), encoded by MetaCyc_GHHN_1336_MONOMER or MetaCyc_GHHN_1339_MONOMER or MetaCyc_GHHN_1341_MONOMER or MetaCyc_GHHN_1343_MONOMER or MetaCyc_GHHN_1344_MONOMER.
- succinate(2-) + a menaquinone ⇌ a menaquinol + fumarate(2-) in the intracellular. MNXR52112_i (EC 1.3.5.4), no gene assigned.
- L-canavanine + fumarate(2-) ⇌ canavaninosuccinate in the intracellular. MNXR22505_i (EC 4.3.2.1), encoded by MetaCyc_GHHN_1225_MONOMER.
- 2 H(+) + a reduced hydrogenase 3 ⇌ an oxidized hydrogenase 3 + H2 in the intracellular. MNXR62576_i, no gene assigned.
- H(+) + a reduced hydrogenase 3 + CO(2) ⇌ an oxidized hydrogenase 3 + formate in the intracellular. MNXR22038_i, encoded by MetaCyc_GHHN_2690_MONOMER.
- H(+) + NADH(2-) + an [eIF5A-precursor]-N-(4-aminobutylidene)-lysine ⇌ an [eIF5A-precursor]-deoxyhypusine + NAD(+) in the intracellular. [eIF5A-precursor]-deoxyhypusine:NAD+ oxidoreductase (EC 2.5.1.46), encoded by MetaCyc_GHHN_2598_MONOMER or MetaCyc_GHHN_2517_MONOMER. KEGG R07478.
- H(+) + an [eIF5A-precursor]-deoxyhypusine + propane-1,3-diamine ⇌ spermidine(3+) + an [eIF5A-precursor]-lysine in the intracellular. MNXR19533_i (EC 2.5.1.46), encoded by MetaCyc_GHHN_2598_MONOMER or MetaCyc_GHHN_2517_MONOMER.
- an [eIF5A-precursor]-lysine + a [protein]-N-(4-aminobutylidene)-lysine ⇌ a [protein]-L-lysine + an [eIF5A-precursor]-N-(4-aminobutylidene)-lysine in the intracellular. MNXR62977_i, encoded by MetaCyc_GHHN_2598_MONOMER or MetaCyc_GHHN_2517_MONOMER.
- H(+) + propane-1,3-diamine + a [protein]-N-(4-aminobutylidene)-lysine ⇌ N-[(E)-4-ammoniobutylidene]propane-1,3-diaminium + a [protein]-L-lysine in the intracellular. MNXR62976_i, encoded by MetaCyc_GHHN_2598_MONOMER or MetaCyc_GHHN_2517_MONOMER.
- H(+) + NADH(2-) + N-[(E)-4-ammoniobutylidene]propane-1,3-diaminium ⇌ spermidine(3+) + NAD(+) in the intracellular. spermidine:NAD+ oxidoreductase (EC 2.5.1.46), encoded by MetaCyc_GHHN_2598_MONOMER or MetaCyc_GHHN_2517_MONOMER. KEGG R07477.
- H(+) + NADH(2-) + ketone ⇌ a secondary alcohol + NAD(+) in the intracellular. Secondary_alcohol:NAD+ oxidoreductase (EC 1.1.1.1, 1.1.1.-), encoded by MetaCyc_GHHN_487_MONOMER. KEGG R00624.
- NADH(2-) + CO(2) + 2-oxobutanoate ⇌ β-methyl-D-malate + NAD(+) in the intracellular. MNXR63378_i, encoded by MetaCyc_GHHN_1619_MONOMER.
- H(+) + NADH(2-) + FMNH2 + dioxygen ⇌ 5,6-dimethylbenzimidazole + D-erythrose 4-phosphate(2-) + unknown + NAD(+) in the intracellular. MNXR23444_i (EC 1.14.99.40), no gene assigned.
- H(+) + NADH(2-) + a [pyruvate dehydrogenase E2 protein] N6-lipoyl-L-lysine ⇌ a [pyruvate dehydrogenase E2 protein] N6-dihydrolipoyl-L-lysine + NAD(+) in the intracellular. MNXR24110_i (EC 1.8.1.4), no gene assigned.
- CoA + a [pyruvate dehydrogenase E2 protein] N6-S-acetyldihydrolipoyl-L-lysine ⇌ a [pyruvate dehydrogenase E2 protein] N6-dihydrolipoyl-L-lysine + acetyl-CoA(4-) in the intracellular. MNXR24111_i (EC 2.3.1.12), no gene assigned.
- H2O + acetyl-CoA(4-) + acetoacetyl-CoA ⇌ H(+) + CoA + (3S)-3-hydroxy-3-methylglutaryl-CoA(5-) in the intracellular. MNXR61984_i (EC 2.3.3.10), encoded by MetaCyc_GHHN_2758_MONOMER or MetaCyc_GHHN_922_MONOMER.
- CoA + a [methyl-Co(III) corrinoid Fe-S protein] + carbon monoxide ⇌ acetyl-CoA(4-) + a [Co(I) corrinoid Fe-S protein] in the intracellular. MNXR61853_i (EC 2.3.1.169), encoded by MetaCyc_GHHN_1122_MONOMER or MetaCyc_GHHN_1125_MONOMER or MetaCyc_GHHN_1126_MONOMER or MetaCyc_GHHN_1127_MONOMER or MetaCyc_GHHN_1636_MONOMER.
- 5-methyltetrahydrofolate(2-) + a [Co(I) corrinoid Fe-S protein] ⇌ (6S)-5,6,7,8-tetrahydrofolate + a [methyl-Co(III) corrinoid Fe-S protein] in the intracellular. MNXR20546_i (EC 2.1.1.258), no gene assigned.
- (6R)-5,10-methylenetetrahydrofolate + H2O ⇌ formaldehyde + (6S)-5,6,7,8-tetrahydrofolate in the intracellular. R09093, no gene assigned. KEGG R09093.
- 2 H2O + formaldehyde ⇌ methanol + hydrogen peroxide in the intracellular. methanol:hydrogen-peroxide oxidoreductase (EC 1.11.1.21, 1.11.1.6, 1.11.1.7), encoded by MCON_RS00675 [MCON_0161]. KEGG R00602.
- acetyl-CoA(4-) + MNXM94345_i ⇌ an acetylated histone + CoA in the intracellular. MNXR61978_i (EC 2.3.1.48), encoded by MetaCyc_GHHN_1590_MONOMER.
- N(6)-acetyl-L-lysine zwitterion + a deacetylated histone ⇌ an acetylated histone in the intracellular. MNXR19964_i (EC 3.5.1.98), encoded by MetaCyc_GHHN_500_MONOMER or MetaCyc_GHHN_982_MONOMER or MetaCyc_GHHN_992_MONOMER or MetaCyc_GHHN_1402_MONOMER or MetaCyc_GHHN_2646_MONOMER.
- a biotinylated [BCCP dimer] + malonyl-CoA ⇌ a carboxylated-biotinylated [BCCP dimer] + acetyl-CoA(4-) in the intracellular. MNXR63875_i (EC 6.4.1.2), encoded by MetaCyc_GHHN_1256_MONOMER.
- CoA + a ribosomal protein-N-acetyl-L-alanine ⇌ acetyl-CoA(4-) + a ribosomal protein-L-alanine in the intracellular. MNXR19372_i (EC 2.3.1.128), encoded by MetaCyc_GHHN_64_MONOMER.
- 3 H(+) + 2 NADH(2-) + L-histidine zwitterion ⇌ L-histidinol(1+) + H2O + 2 NAD(+) in the intracellular. L-Histidinol:NAD+ oxidoreductase (EC 1.1.1.23), encoded by MetaCyc_GHHN_683_MONOMER. KEGG R01158.
- 5 H(+) + NADH(2-) + L-glutamine residue ⇌ 4 H(+) + an ubiquinol + NAD(+) in the intracellular. MNXR62045_i (EC 1.6.5.3), encoded by MetaCyc_GHHN_335_MONOMER or MetaCyc_GHHN_1589_MONOMER or MetaCyc_GHHN_2428_MONOMER or MetaCyc_GHHN_2549_MONOMER.
- (S)-dihydroorotate + L-glutamine residue ⇌ an ubiquinol + orotate in the intracellular. MNXR63948_i (EC 1.3.5.2, 1.3.99.11), encoded by MetaCyc_GHHN_1937_MONOMER.
- H(+) + NADH(2-) + L-glutamine residue ⇌ an ubiquinol + NAD(+) in the intracellular. MNXR63912_i (EC 1.6.5.3, 1.6.5.9), encoded by MetaCyc_GHHN_335_MONOMER or MetaCyc_GHHN_1589_MONOMER or MetaCyc_GHHN_2428_MONOMER.
- a nucleoside monophosphate ⇌ mutated tRNA in the intracellular. MNXR38004_i (EC 3.1.13.1), encoded by MetaCyc_GHHN_956_MONOMER.
- H2O + single-stranded DNA ⇌ a single-stranded oligodeoxyribonucleotide + a nucleoside monophosphate in the intracellular. MNXR61637_i (EC 3.1.11.6), encoded by MetaCyc_GHHN_1523_MONOMER or MetaCyc_GHHN_1522_MONOMER.
- DNA ⇌ DNA + a nucleoside monophosphate in the intracellular. MNXR36846_i (EC 3.1.11.2), encoded by MetaCyc_GHHN_363_MONOMER.
- H2O + a nucleoside monophosphate ⇌ ribonucleoside + phosphate in the intracellular. 5'-ribonucleotide phosphohydrolase (EC 3.1.3.31, 3.1.3.5), encoded by MetaCyc_GHHN_254_MONOMER. KEGG R07297.
- DNA ⇌ a nucleoside monophosphate in the intracellular. MNXR37948_i (EC 3.1.11.-), encoded by MetaCyc_GHHN_1691_MONOMER or MetaCyc_GHHN_2154_MONOMER or MetaCyc_GHHN_2673_MONOMER.
- a tRNA precursor with a 5' extension and a long 3' trailer ⇌ a tRNA precursor with a 5' extension and a short 3' extension + a nucleoside monophosphate in the intracellular. MNXR37998_i (EC 3.1.13.1), encoded by MetaCyc_GHHN_956_MONOMER or MetaCyc_GHHN_2643_MONOMER.
- a polycistronic tRNA precursor ⇌ a tRNA precursor with a 5' extension and a short 3' extension + a polycistronic tRNA precursor in the intracellular. MNXR24313_i (EC 3.1.26.12), encoded by MetaCyc_GHHN_2643_MONOMER.
- a polycistronic tRNA precursor ⇌ a polycistronic tRNA precursor + a tRNA precursor with a 5' extension and a long 3' trailer in the intracellular. MNXR24306_i (EC 3.1.26.12), encoded by MetaCyc_GHHN_2643_MONOMER.
- a nucleoside monophosphate ⇌ RNase II degradation substrate mRNA in the intracellular. MNXR36848_i (EC 3.1.13.1), encoded by MetaCyc_GHHN_956_MONOMER or MetaCyc_GHHN_2643_MONOMER.
- H2O + DNA ⇌ a double stranded DNA with 5'-terminal phosphate in the intracellular. MNXR61646_i (EC 3.1.21.4, 3.1.21.5), encoded by MetaCyc_GHHN_847_MONOMER.
- ATP + DNA ⇌ ADP + a double stranded DNA with 5'-terminal phosphate + phosphate in the intracellular. MNXR36856_i (EC 3.1.21.3), encoded by MetaCyc_GHHN_71_MONOMER.
- diphosphate(3-) + AMP + a 2,3,4-saturated fatty acyl CoA ⇌ CoA + ATP + a 2,3,4-saturated fatty acid in the intracellular. MNXR61858_i (EC 6.2.1.3), no gene assigned.
- 2 H(+) + ATP + O-phospho-L-serine + tRNA(Cys) ⇌ diphosphate(3-) + O-phospho-L-seryl-tRNACys + AMP in the intracellular. MNXR62201_i (EC 6.1.1.27), encoded by MetaCyc_GHHN_2573_MONOMER.
- H(+) + phosphate + L-cysteinyl-tRNA(Cys) ⇌ O-phospho-L-seryl-tRNACys + hydrogen sulfide in the intracellular. MNXR62202_i (EC 2.5.1.73), encoded by MetaCyc_GHHN_491_MONOMER.
- a DsrC protein with an intramolecular disulfide bond + hydrogen sulfide ⇌ [DsrC] persulfide in the intracellular. MNXR37478_i, no gene assigned.
- 3 H2O + [DsrC] persulfide ⇌ HSO(3)(-) + a DsrC protein with an intramolecular disulfide bond in the intracellular. MNXR21811_i (EC 1.8.99.1), encoded by MetaCyc_GHHN_590_MONOMER.
- a DsrC protein with an intramolecular disulfide bond ⇌ a DsrC sulfur carrier protein in the intracellular. MNXR21792_i, no gene assigned.
- 3 H2O + [DsrC] persulfide ⇌ HSO(3)(-) + a DsrC sulfur carrier protein in the intracellular. MNXR21790_i (EC 1.8.99.1), encoded by MetaCyc_GHHN_590_MONOMER.
- H(+) + HSO(3)(-) ⇌ HSO(3)(-) in the intracellular. MNXR23192_i, no gene assigned.
- O-phospho-L-serine + HSO(3)(-) ⇌ L-cysteate(1-) + phosphate in the intracellular. sulfite:O-phospho-L-serine sulfotransferase (phosphate-hydrolysing, L-cysteate-forming) (EC 2.5.1.76), encoded by MetaCyc_GHHN_170_MONOMER. KEGG R09530.
- App-tRNAHis + diphosphate(3-) ⇌ p-tRNAHis + ATP in the intracellular. MNXR22191_i (EC 2.7.7.79), encoded by MetaCyc_GHHN_2538_MONOMER.
- diphosphate(3-) + pppGp-tRNAHis + AMP ⇌ p-tRNAHis + ATP + GTP in the intracellular. MNXR22190_i (EC 2.7.7.49, 2.7.7.79), encoded by MetaCyc_GHHN_2538_MONOMER.
- a biotinylated [BCCP monomer] + diphosphate(3-) + AMP ⇌ a [biotin-carboxyl-carrier protein monomer] + ATP + biotin in the intracellular. MNXR20176_i (EC 6.3.4.15), encoded by MetaCyc_GHHN_1257_MONOMER.
- thioredoxin + alkyl hydroperoxide ⇌ thioredoxin disulfide + H2O + a primary alcohol in the intracellular. MNXR63926_i (EC 1.11.1.15), encoded by MetaCyc_GHHN_2164_MONOMER or MetaCyc_GHHN_1486_MONOMER.
- a primary alcohol + phosphate ⇌ phosphate monoester (0) + H2O in the intracellular. phosphate-monoester phosphohydrolase (EC 3.1.3.1, 3.1.3.2), encoded by MetaCyc_GHHN_1941_MONOMER. KEGG R00626.
- [protein]-disulfide + H2O + a primary alcohol ⇌ alkyl hydroperoxide + 2 peptidyl-cysteine in the intracellular. MNXR61450_i (EC 1.11.1.15), encoded by MetaCyc_GHHN_2164_MONOMER or MetaCyc_GHHN_1486_MONOMER.
- H(+) + aldehyde + NADPH ⇌ NADP(+) + a primary alcohol in the intracellular. primary_alcohol:NADP+ oxidoreductase (EC 1.1.1.2, 1.1.1.71), encoded by MetaCyc_GHHN_487_MONOMER. KEGG R00625, R07328.
- H2O + glycerol 1-phosphodiester ⇌ H(+) + sn-glycerol 3-phosphate(2-) + a primary alcohol in the intracellular. Glycerophosphodiester glycerophosphohydrolase (EC 3.1.4.46), encoded by MetaCyc_GHHN_492_MONOMER. KEGG R00857.
- H(+) + oxalatosuccinate(3-) + NADPH ⇌ D-threo-isocitrate(3-) + NADP(+) in the intracellular. MNXR5632_i (EC 1.1.1.-, 1.1.1.42), no gene assigned.
- H2O + cis-aconitate(3-) ⇌ D-threo-isocitrate(3-) in the intracellular. MNXR444_i (EC 4.2.1.3), encoded by MetaCyc_GHHN_287_MONOMER.
- citrate ⇌ D-threo-isocitrate(3-) in the intracellular. RXN-14047, encoded by MetaCyc_GHHN_287_MONOMER.
- D-threo-isocitrate(3-) + NADP(+) ⇌ CO(2) + 2-oxoglutarate + NADPH in the intracellular. MNXR3069_i (EC 1.1.1.42), encoded by MetaCyc_GHHN_1078_MONOMER.
- CO(2) + 2 reduced ferredoxin + succinyl-CoA ⇌ CoA + 2 oxidized ferredoxin + 2-oxoglutarate in the intracellular. MNXR61480_i (EC 1.2.7.3), encoded by MetaCyc_GHHN_2204_MONOMER.
- CO(2) + reduced ferredoxin + indol-3-ylacetyl-CoA(4-) ⇌ CoA + oxidized ferredoxin + 3-(indol-3-yl)pyruvate in the intracellular. 3-(indol-3-yl)pyruvate:ferredoxin oxidoreductase (decarboxylating,CoA-indole-acetylating) (EC 1.2.7.8), encoded by MetaCyc_GHHN_1137_MONOMER or MetaCyc_GHHN_1138_MONOMER or MetaCyc_GHHN_943_MONOMER. KEGG R07161.
- 2 H(+) + S-adenosyl-L-methionine + cobalt-precorrin-7 ⇌ CO(2) + S-adenosyl-L-homocysteine + cobalt-precorrin-8x in the intracellular. MNXR9219_i (EC 2.1.1.196), encoded by MetaCyc_GHHN_1415_MONOMER.
- cobalt-precorrin-8x ⇌ cobyrinate in the intracellular. MNXR37818_i, encoded by MetaCyc_GHHN_1417_MONOMER.
- 2 H2O + 2 ATP + 2 L-glutamine zwitterion + cobyrinate ⇌ 3 H(+) + 2 ADP + 2 L-glutamate + 2 phosphate + cob(II)yrinic acid a,c diamide(4-) in the intracellular. MNXR63614_i (EC 6.3.5.11), encoded by MetaCyc_GHHN_432_MONOMER or MetaCyc_GHHN_2448_MONOMER.
- 3 H(+) + flavin mononucleotide + 2 cob(I)yrinate a,c-diamide ⇌ FMNH2 + 2 cob(II)yrinic acid a,c diamide(4-) in the intracellular. MNXR62101_i (EC 1.16.8.1), no gene assigned.
- L-glutamate + N-acetylglutaminylglutamine amide ⇌ L-glutamine zwitterion + N-acetylglutaminylglutamine in the intracellular. MNXR63001_i, encoded by MetaCyc_GHHN_1951_MONOMER.
- H(+) + precorrin-3A(7-) + S-adenosyl-L-homocysteine ⇌ S-adenosyl-L-methionine + precorrin-2(7-) in the intracellular. MNXR4115_i (EC 2.1.1.130), no gene assigned.
- 4 H(+) + cobalt-precorrin-2 ⇌ precorrin-2(7-) + Co(2+) in the intracellular. MNXR63613_i (EC 4.99.1.3), encoded by MetaCyc_GHHN_1624_MONOMER or MetaCyc_GHHN_306_MONOMER.
- H(+) + S-adenosyl-L-homocysteine + cobalt-precorrin-7 ⇌ S-adenosyl-L-methionine + cobalt-precorrin-6B in the intracellular. MNXR17541_i (EC 2.1.1.-), encoded by MetaCyc_GHHN_1415_MONOMER.
- H(+) + cobalt-precorrin-6A + NADPH ⇌ cobalt-precorrin-6B + NADP(+) in the intracellular. MNXR1262_i, no gene assigned.
- H(+) + a quinone + NADPH ⇌ a quinol + NADP(+) in the intracellular. NADPH:quinone oxidoreductase (EC 1.6.5.10, 1.6.5.2), encoded by MetaCyc_GHHN_961_MONOMER. KEGG R07359.
- H(+) + plastoquinone-9 + NADPH ⇌ plastoquinol-9 + NADP(+) in the intracellular. MNXR62581_i (EC 1.6.5.2), no gene assigned.
- (S)-2,3,4,5-tetrahydrodipicolinate(2-) + NADP(+) + H2O ⇌ (4S)-4-hydroxy-2,3,4,5-tetrahydro-(2S)-dipicolinate + NADPH + H(+) in the intracellular. RXN-14014, encoded by MetaCyc_GHHN_689_MONOMER.
- a (1'-hydroxy-3',5'-dioxo-2'-(3''-oxobutanoyl)cyclohexyl)-3,5-dioxohexanethioate-[PKS-acp] + NADPH ⇌ a (1',5'-dihydroxy-3'-oxo-2'-(3''-oxobutanoyl)cyclohexyl)-3,5-dioxohexanethioate-[PKS-acp] + NADP(+) in the intracellular. MNXR24381_i (EC 1.3.1.-), encoded by MetaCyc_GHHN_46_MONOMER.
- H(+) + (S)-2-hydroxy-2-ethyl-3-oxobutanoate + NADPH ⇌ (2R,3R)-2,3-dihydroxy-3-methylpentanoate + NADP(+) in the intracellular. MNXR3146_i (EC 1.1.1.86), encoded by MetaCyc_GHHN_354_MONOMER.
- H(+) + (6E)-8-oxogeranial + NADPH ⇌ (6E)-8-oxogeraniol + NADP(+) in the intracellular. (6E)-8-oxogeraniol:NADP+ oxidoreductase (EC 1.1.1.-, 1.1.1.324), no gene assigned. KEGG R09929.
- H(+) + (6E)-8-oxogeranial + NADPH ⇌ (6E)-8-hydroxygeranial + NADP(+) in the intracellular. (6E)-8-hydroxygeranial:NADP+ oxidoreductase (EC 1.1.1.-, 1.1.1.324), no gene assigned. KEGG R09927.
- H(+) + NADPH + acetoacetyl-CoA ⇌ (R)-3-hydroxybutanoyl-CoA(4-) + NADP(+) in the intracellular. MNXR63284_i (EC 1.1.1.36), encoded by MetaCyc_GHHN_445_MONOMER.
- H(+) + NADPH + precorrin-6A ⇌ NADP(+) + precorrin-6B in the intracellular. MNXR32099_i (EC 1.3.1.54), no gene assigned.
- an oxidized nitroaromatic compound + NADPH ⇌ a reduced nitroaromatic compound + NADP(+) in the intracellular. MNXR20718_i (EC 1.-.-.-), encoded by MetaCyc_GHHN_335_MONOMER or MetaCyc_GHHN_1589_MONOMER or MetaCyc_GHHN_2428_MONOMER.
- 2 H(+) + S-adenosyl-L-homocysteine + cobalt-precorrin-6A ⇌ S-adenosyl-L-methionine + cobalt-precorrin-5B in the intracellular. MNXR9218_i (EC 2.1.1.195), encoded by MetaCyc_GHHN_1416_MONOMER.
- H2O + cobalt-precorrin-5A ⇌ H(+) + cobalt-precorrin-5B + acetaldehyde in the intracellular. MNXR9226_i (EC 3.7.1.12), encoded by MetaCyc_GHHN_1419_MONOMER.
- 2 H2O + acetaldehyde ⇌ hydrogen peroxide + ethanol in the intracellular. MNXR1047_i (EC 1.11.1.6), encoded by MetaCyc_GHHN_139_MONOMER.
- ethanol + phosphate ⇌ ethyl phosphate(2-) + H2O in the intracellular. MNXR23435_i (EC 3.1.3.1), encoded by MetaCyc_GHHN_1941_MONOMER.
- H(+) + S-adenosyl-L-homocysteine + cobalt-precorrin-3 ⇌ S-adenosyl-L-methionine + cobalt-precorrin-2 in the intracellular. MNXR37815_i (EC 2.1.1.151), encoded by MetaCyc_GHHN_1421_MONOMER.
- glycine + a [glycine-cleavage complex H protein] N6-lipoyl-L-lysine ⇌ a [glycine-cleavage complex H protein] N6-aminomethyldihydrolipoyl-L-lysine + CO(2) in the intracellular. MNXR20389_i (EC 1.4.4.2), no gene assigned.
- 2 H(+) + 2 ferrocytochrome b-561 + CO(2) ⇌ 2 ferricytochrome b-561 + H2O + carbon monoxide in the intracellular. MNXR61462_i (EC 1.2.2.4), encoded by MetaCyc_GHHN_1122_MONOMER or MetaCyc_GHHN_1125_MONOMER or MetaCyc_GHHN_1126_MONOMER or MetaCyc_GHHN_1127_MONOMER or MetaCyc_GHHN_1636_MONOMER or MetaCyc_GHHN_2375_MONOMER.
- H(+) + pyruvate + a [pyruvate dehydrogenase E2 protein] N6-lipoyl-L-lysine ⇌ CO(2) + a [pyruvate dehydrogenase E2 protein] N6-S-acetyldihydrolipoyl-L-lysine in the intracellular. MNXR24112_i (EC 1.2.4.1), no gene assigned.
- Thiamine diphosphate + a [pyruvate dehydrogenase E2 protein] N6-S-acetyldihydrolipoyl-L-lysine ⇌ a [pyruvate dehydrogenase E2 protein] N6-lipoyl-L-lysine + 2-Hydroxyethyl-ThPP in the intracellular. MNXR62612_i, no gene assigned.
- pyruvate + 2-Hydroxyethyl-ThPP ⇌ H(+) + 2-acetyllactate + Thiamine diphosphate in the intracellular. 2-Acetolactate pyruvate-lyase (carboxylating) (EC 2.2.1.6), encoded by MCON_RS01755 [MCON_0410] or ilvN [MCON_0411]. KEGG R03050, R04672.